# Sulfur relay system - Neisseria gonorrhoeae FA 1090
KEGG pathway ngo04122
Organism: Neisseria gonorrhoeae FA 1090 (Prokaryotes > Bacteria > Betaproteobacteria > Neisseria)
Genes are placed on KEGG's reference pathway by orthology. The organism may not use every step.
Class: Genetic Information Processing > Folding, sorting and degradation

Interactions and regulation (reference wiring, genes placed by orthology)
Key: -> activation, -| inhibition, => induced expression, =| repressed expression, --- binding, -+- dissociation, ..> indirect effect, -/- lost interaction, ... state change.
NGO_0636 [iscS] -> NGO_01355 [tusA]
NGO_0636 [iscS] -> NGO_2019 [moeB]

Genes
NGO_0636: cysteine desulfurase [K04487; EC 2.8.1.7]
NGO_01355: hypothetical protein [K04085; EC 2.8.1.-]
mnmA (NGO_1214): tRNA 2-thiouridylase [K00566; EC 2.8.1.13]
NGO_2019: adenylyltransferase [K21029; EC 2.7.7.80]
NGO_2006: thiamine biosynthesis protein ThiS [K03154]
